# Metabolic pathways - Parasynechococcus marenigrum (part 3 of 6)
KEGG pathway syw01100
Organism: Parasynechococcus marenigrum (Prokaryotes > Bacteria > Cyanobacteriota > Parasynechococcus)
Derived from the reference map by orthology, which does not show that the pathway is active here.

[Citrate cycle (TCA cycle, Krebs cycle) (module M00009, partly present)]
2. Citrate <=> Isocitrate. Reaction R01325 (acnB), as in step 2 of module M00010. Then: Reaction R01900 (acnB), as in step 2 of module M00010. Alternatively: Reaction R01324 (acnB), as in step 2 of module M00010.
3. Isocitrate <=> 2-Oxoglutarate. Reaction R01899 (icd), as in step 3 of module M00010. Then: Reaction R00268 (icd), as in step 3 of module M00010. Alternatively: Reaction R00267 (icd), as in step 3 of module M00010.
4. 2-Oxoglutarate + Enzyme N6-(lipoyl)lysine => [Dihydrolipoyllysine-residue succinyltransferase] S-succinyldihydrolipoyllysine. Reaction R00621 then R03316 or R01700. No gene is listed for this step.
5. [Dihydrolipoyllysine-residue succinyltransferase] S-succinyldihydrolipoyllysine => Succinyl-CoA + Enzyme N6-(dihydrolipoyl)lysine. Reaction R02570. No gene is listed for this step.
6. Enzyme N6-(dihydrolipoyl)lysine <=> Enzyme N6-(lipoyl)lysine. Enzyme N6-(dihydrolipoyl)lysine + NAD+ <=> Enzyme N6-(lipoyl)lysine + NADH + H+ (R07618, EC 1.8.1.4). Catalysed by dihydrolipoyl dehydrogenase: lpdA.
7. Succinyl-CoA <=> Succinate. Reaction R00405 or R00432 or R00727 or R10343. No gene is listed for this step.
8. Succinate <=> Fumarate. Quinone + Succinate <=> Hydroquinone + Fumarate (R02164, EC 1.3.5.1). Catalysed by succinate dehydrogenase flavoprotein subunit: sdhA (SYNW0591); succinate dehydrogenase iron-sulfur subunit: SYNW0590; succinate dehydrogenase cytochrome b subunit: SYNW0592.
9. Fumarate <=> (S)-Malate. (S)-Malate <=> Fumarate + H2O (R01082, EC 4.2.1.2). Catalysed by fumarate hydratase, class II: fumC (SYNW0637).
10. (S)-Malate <=> Oxaloacetate. (S)-Malate + Quinone <=> Oxaloacetate + Hydroquinone (R00361, EC 1.1.5.4). Catalysed by malate dehydrogenase (quinone): mqo (SYNW1686).

[Tetrahydrofolate biosynthesis, GTP => THF (module M00126, partly present)]
1. GTP <=> Formamidopyrimidine nucleoside triphosphate. Reaction R00428 (folE), as in step 1 of module M00988.
2. Formamidopyrimidine nucleoside triphosphate <=> 2,5-Diaminopyrimidine nucleoside triphosphate. Reaction R05046 (folE), as in step 2 of module M00988.
3. 2,5-Diaminopyrimidine nucleoside triphosphate <=> 2,5-Diamino-6-(5'-triphosphoryl-3',4'-trihydroxy-2'-oxopentyl)-amino-4-oxopyrimidine. Reaction R05048 (folE), as in step 3 of module M00988.
4. 2,5-Diamino-6-(5'-triphosphoryl-3',4'-trihydroxy-2'-oxopentyl)-amino-4-oxopyrimidine <=> 7,8-Dihydroneopterin 3'-triphosphate. Reaction R04639 (folE), as in step 4 of module M00988.
5. 7,8-Dihydroneopterin 3'-triphosphate <=> Dihydroneopterin phosphate. Reaction R04638. No gene is listed for this step.
6. Dihydroneopterin phosphate <=> 7,8-Dihydroneopterin. Reaction R04621. No gene is listed for this step.
  Alternative to steps 5-6: 7,8-Dihydroneopterin 3'-triphosphate <=> 7,8-Dihydroneopterin. 7,8-Dihydroneopterin 3'-triphosphate + 3 H2O <=> 7,8-Dihydroneopterin + 3 Orthophosphate (R04620, EC 3.1.3.1). Catalysed by alkaline phosphatase D: SYNW0196.
7. 7,8-Dihydroneopterin <=> 6-(Hydroxymethyl)-7,8-dihydropterin. 7,8-Dihydroneopterin <=> Glycolaldehyde + 6-(Hydroxymethyl)-7,8-dihydropterin (R03504, EC 4.1.2.25). Catalysed by 7,8-dihydroneopterin aldolase/epimerase/oxygenase: folB (SYNW1485).
8. 6-(Hydroxymethyl)-7,8-dihydropterin <=> 6-Hydroxymethyl-7,8-dihydropterin diphosphate. ATP + 6-(Hydroxymethyl)-7,8-dihydropterin <=> AMP + 6-Hydroxymethyl-7,8-dihydropterin diphosphate (R03503, EC 2.7.6.3). Catalysed by 2-amino-4-hydroxy-6-hydroxymethyldihydropteridine diphosphokinase: folK (SYNW0216).
9. From the product of step 7: 6-(Hydroxymethyl)-7,8-dihydropterin <=> Dihydropteroate. 6-(Hydroxymethyl)-7,8-dihydropterin + 4-Aminobenzoate <=> Dihydropteroate + H2O (R03066, EC 2.5.1.15). Catalysed by dihydropteroate synthase: folP (SYNW0822).
10. From the product of step 8: 6-Hydroxymethyl-7,8-dihydropterin diphosphate <=> Dihydropteroate. 6-Hydroxymethyl-7,8-dihydropterin diphosphate + 4-Aminobenzoate <=> Diphosphate + Dihydropteroate (R03067, EC 2.5.1.15). Catalysed by dihydropteroate synthase: folP.
11. Dihydropteroate <=> Dihydrofolate. ATP + Dihydropteroate + L-Glutamate <=> ADP + Orthophosphate + Dihydrofolate (R02237, EC 6.3.2.12, 6.3.2.17). Catalysed by dihydrofolate synthase / folylpolyglutamate synthase: folC (SYNW1635).
12. Dihydrofolate <=> Tetrahydrofolate. Reaction R00936 or R00939. No gene is listed for this step.

[Histidine biosynthesis, PRPP => histidine (module M00026, partly present)]
1. 5-Phospho-alpha-D-ribose 1-diphosphate <=> 1-(5-Phospho-D-ribosyl)-ATP. 1-(5-Phospho-D-ribosyl)-ATP + Diphosphate <=> ATP + 5-Phospho-alpha-D-ribose 1-diphosphate (R01071, EC 2.4.2.17). Catalysed by ATP phosphoribosyltransferase: SYNW1542; ATP phosphoribosyltransferase regulatory subunit: SYNW1276.
2. 1-(5-Phospho-D-ribosyl)-ATP <=> Phosphoribosyl-AMP. 1-(5-Phospho-D-ribosyl)-ATP + H2O <=> Phosphoribosyl-AMP + Diphosphate (R04035, EC 3.6.1.31). Catalysed by phosphoribosyl-AMP cyclohydrolase / phosphoribosyl-ATP pyrophosphohydrolase: hisIE (SYNW1505).
3. Phosphoribosyl-AMP <=> 5-(5-Phospho-D-ribosylaminoformimino)-1-(5-phosphoribosyl)-imidazole-4-carboxamide. Phosphoribosyl-AMP + H2O <=> 5-(5-Phospho-D-ribosylaminoformimino)-1-(5-phosphoribosyl)-imidazole-4-carboxamide (R04037, EC 3.5.4.19). Catalysed by phosphoribosyl-AMP cyclohydrolase / phosphoribosyl-ATP pyrophosphohydrolase: hisIE.
4. 5-(5-Phospho-D-ribosylaminoformimino)-1-(5-phosphoribosyl)-imidazole-4-carboxamide <=> N-(5'-Phospho-D-1'-ribulosylformimino)-5-amino-1-(5''-phospho-D-ribosyl)-4-imidazolecarboxamide (R04640, EC 5.3.1.16). Catalysed by phosphoribosylformimino-5-aminoimidazole carboxamide ribotide isomerase: hisA (SYNW0773).
5. N-(5'-Phospho-D-1'-ribulosylformimino)-5-amino-1-(5''-phospho-D-ribosyl)-4-imidazolecarboxamide <=> D-erythro-1-(Imidazol-4-yl)glycerol 3-phosphate. N-(5'-Phospho-D-1'-ribulosylformimino)-5-amino-1-(5''-phospho-D-ribosyl)-4-imidazolecarboxamide + L-Glutamine <=> D-erythro-1-(Imidazol-4-yl)glycerol 3-phosphate + 1-(5'-Phosphoribosyl)-5-amino-4-imidazolecarboxamide + L-Glutamate (R04558, EC 4.3.2.10). Catalysed by imidazole glycerol-phosphate synthase subunit HisF: SYNW0436, hisF (SYNW1675); imidazole glycerol-phosphate synthase subunit HisH: hisH (SYNW0435), hisH (SYNW0723).
6. D-erythro-1-(Imidazol-4-yl)glycerol 3-phosphate <=> 3-(Imidazol-4-yl)-2-oxopropyl phosphate. D-erythro-1-(Imidazol-4-yl)glycerol 3-phosphate <=> 3-(Imidazol-4-yl)-2-oxopropyl phosphate + H2O (R03457, EC 4.2.1.19). Catalysed by imidazoleglycerol-phosphate dehydratase: hisB (SYNW0226).
7. 3-(Imidazol-4-yl)-2-oxopropyl phosphate <=> L-Histidinol phosphate. L-Histidinol phosphate + 2-Oxoglutarate <=> 3-(Imidazol-4-yl)-2-oxopropyl phosphate + L-Glutamate (R03243, EC 2.6.1.9). Catalysed by histidinol-phosphate aminotransferase: hisC (SYNW2318).
8. L-Histidinol phosphate <=> L-Histidinol. Reaction R03013. No gene is listed for this step.
9. L-Histidinol <=> L-Histidinal. L-Histidinol + NAD+ <=> L-Histidinal + NADH + H+ (R03012, EC 1.1.1.23). Catalysed by histidinol dehydrogenase: hisD (SYNW0610).
10. L-Histidinal <=> L-Histidine. L-Histidinal + H2O + NAD+ <=> L-Histidine + NADH + H+ (R01163, EC 1.1.1.23). Catalysed by histidinol dehydrogenase: hisD.

[Methionine salvage pathway (module M00034, partly present)]
1. L-Methionine <=> S-Adenosyl-L-methionine. Orthophosphate + Diphosphate + S-Adenosyl-L-methionine <=> ATP + L-Methionine + H2O (R00177, EC 2.5.1.6). Catalysed by S-adenosylmethionine synthetase: metK (SYNW1987).
2. S-Adenosyl-L-methionine <=> S-Adenosylmethioninamine. Reaction R00178 (SYNW2050), as in step 3 of module M00133.
3. S-Adenosylmethioninamine <=> 5'-Methylthioadenosine. Reaction R01920 (speE), as in step 4 of module M00133.
4. 5'-Methylthioadenosine <=> 5-Methylthio-D-ribose. 5'-Methylthioadenosine + H2O <=> Adenine + 5-Methylthio-D-ribose (R01401, EC 3.2.2.9). Catalysed by adenosylhomocysteine nucleosidase: pfs (SYNW0169).
5. 5-Methylthio-D-ribose <=> S-Methyl-5-thio-D-ribose 1-phosphate. Reaction R04143. No gene is listed for this step.
  Alternative to steps 4-5: 5'-Methylthioadenosine <=> S-Methyl-5-thio-D-ribose 1-phosphate. 5'-Methylthioadenosine + Orthophosphate <=> Adenine + S-Methyl-5-thio-D-ribose 1-phosphate (R01402, EC 2.4.2.28). Catalysed by 5'-methylthioadenosine phosphorylase: SYNW1265; purine-nucleoside/S-methyl-5'-thioadenosine phosphorylase / adenosine deaminase: SYNW1742.
6. S-Methyl-5-thio-D-ribose 1-phosphate <=> S-Methyl-5-thio-D-ribulose 1-phosphate (R04420, EC 5.3.1.23). Catalysed by methylthioribose-1-phosphate isomerase: eIF2B (SYNW1962).
7. S-Methyl-5-thio-D-ribulose 1-phosphate <=> 2,3-Diketo-5-methylthiopentyl-1-phosphate. S-Methyl-5-thio-D-ribulose 1-phosphate <=> 2,3-Diketo-5-methylthiopentyl-1-phosphate + H2O (R07392, EC 4.2.1.109). Catalysed by methylthioribulose-1-phosphate dehydratase: SYNW1963.
8. 2,3-Diketo-5-methylthiopentyl-1-phosphate <=> 2-Hydroxy-3-keto-5-methylthiopentenyl-1-phosphate. Reaction R07393. No gene is listed for this step.
9. 2-Hydroxy-3-keto-5-methylthiopentenyl-1-phosphate <=> 1,2-Dihydroxy-5-(methylthio)pent-1-en-3-one. Reaction R07394. No gene is listed for this step.
  Alternative to steps 8-9: 2,3-Diketo-5-methylthiopentyl-1-phosphate <=> 1,2-Dihydroxy-5-(methylthio)pent-1-en-3-one. 2,3-Diketo-5-methylthiopentyl-1-phosphate + H2O <=> 1,2-Dihydroxy-5-(methylthio)pent-1-en-3-one + Orthophosphate (R07395, EC 3.1.3.77). Catalysed by enolase-phosphatase E1: masA (SYNW1964).
10. 1,2-Dihydroxy-5-(methylthio)pent-1-en-3-one <=> 4-Methylthio-2-oxobutanoic acid. 1,2-Dihydroxy-5-(methylthio)pent-1-en-3-one + Oxygen <=> 4-Methylthio-2-oxobutanoic acid + Formate (R07364, EC 1.13.11.54). Catalysed by 1,2-dihydroxy-3-keto-5-methylthiopentene dioxygenase: SYNW0652.
11. 4-Methylthio-2-oxobutanoic acid => L-Methionine. Reaction R07396 or R12507. No gene is listed for this step.

[Photorespiration (module M00532, partly present)]
1. D-Ribulose 1,5-bisphosphate <=> 2-Phosphoglycolate + 3-Phospho-D-glycerate. D-Ribulose 1,5-bisphosphate + Oxygen <=> 3-Phospho-D-glycerate + 2-Phosphoglycolate (R03140, EC 4.1.1.39). Catalysed by ribulose-bisphosphate carboxylase large chain: rbcL; ribulose-bisphosphate carboxylase small chain: rbcS.
2. 2-Phosphoglycolate <=> Glycolate. 2-Phosphoglycolate + H2O <=> Glycolate + Orthophosphate (R01334, EC 3.1.3.18). Catalysed by phosphoglycolate phosphatase: SYNW1986.
3. Glycolate + Oxygen <=> Glyoxylate + Hydrogen peroxide (R00475, EC 1.1.3.15). Catalysed by glycolate dehydrogenase FAD-linked subunit: SYNW1808; glycolate dehydrogenase FAD-binding subunit: glcE (SYNW0161); glycolate dehydrogenase iron-sulfur subunit: SYNW0163.
4. Hydrogen peroxide => Oxygen. Reaction R00009. No gene is listed for this step.
5. From the product of step 3: Glyoxylate + L-Glutamate <=> 2-Oxoglutarate + Glycine. Glycine + 2-Oxoglutarate <=> Glyoxylate + L-Glutamate (R00372, EC 2.6.1.44). Catalysed by alanine-glyoxylate transaminase / serine-glyoxylate transaminase / serine-pyruvate transaminase: spt (SYNW1075).
  Alternative to step 5: Glyoxylate <=> Glycine. L-Alanine + Glyoxylate <=> Pyruvate + Glycine (R00369, EC 2.6.1.44). Catalysed by alanine-glyoxylate transaminase / serine-glyoxylate transaminase / serine-pyruvate transaminase: spt.
6. Glycine <=> L-Serine. 5,10-Methylenetetrahydrofolate + Glycine + H2O <=> Tetrahydrofolate + L-Serine (R00945, EC 2.1.2.1). Catalysed by glycine hydroxymethyltransferase: glyA (SYNW0259).
7. L-Serine + Glyoxylate <=> Hydroxypyruvate + Glycine (R00588, EC 2.6.1.45). Catalysed by alanine-glyoxylate transaminase / serine-glyoxylate transaminase / serine-pyruvate transaminase: spt.
8. Hydroxypyruvate <=> D-Glycerate. Reaction R01388 or R01392. No gene is listed for this step.
9. D-Glycerate <=> 3-Phospho-D-glycerate. ATP + D-Glycerate <=> ADP + 3-Phospho-D-glycerate (R01514, EC 2.7.1.31). Catalysed by D-glycerate 3-kinase: SYNW1209.
10. From the product of step 7: Glycine <=> Ammonia. Reaction R01221 (gcvP, lpdA, gcvT, gcsH), as in step 4 of module M00621.

[Phylloquinone biosynthesis, chorismate (+ phytyl-PP) => phylloquinol (module M00932, partly present)]
1. Chorismate <=> Isochorismate (R01717, EC 5.4.4.2). Catalysed by menaquinone-specific isochorismate synthase: menF (SYNW2308).
2. Isochorismate <=> 2-Succinyl-5-enolpyruvyl-6-hydroxy-3-cyclohexene-1-carboxylate. Isochorismate + 2-Oxoglutarate <=> 2-Succinyl-5-enolpyruvyl-6-hydroxy-3-cyclohexene-1-carboxylate + CO2 (R08165, EC 2.2.1.9). Catalysed by 2-succinyl-5-enolpyruvyl-6-hydroxy-3-cyclohexene-1-carboxylate synthase: menD (SYNW0997).
3. 2-Succinyl-5-enolpyruvyl-6-hydroxy-3-cyclohexene-1-carboxylate <=> (1R,6R)-6-Hydroxy-2-succinylcyclohexa-2,4-diene-1-carboxylate. Reaction R08166. No gene is listed for this step.
4. (1R,6R)-6-Hydroxy-2-succinylcyclohexa-2,4-diene-1-carboxylate <=> 2-Succinylbenzoate. 2-Succinylbenzoate + H2O <=> (1R,6R)-6-Hydroxy-2-succinylcyclohexa-2,4-diene-1-carboxylate (R04031, EC 4.2.1.113). Catalysed by o-succinylbenzoate synthase: menC (SYNW2306).
5. 2-Succinylbenzoate <=> 2-Succinylbenzoyl-CoA. ATP + 2-Succinylbenzoate + CoA <=> AMP + Diphosphate + 2-Succinylbenzoyl-CoA (R04030, EC 6.2.1.26). Catalysed by o-succinylbenzoate---CoA ligase: menE (SYNW2305).
6. 2-Succinylbenzoyl-CoA <=> 1,4-Dihydroxy-2-naphthoyl-CoA. 2-Succinylbenzoyl-CoA <=> 1,4-Dihydroxy-2-naphthoyl-CoA + H2O (R07263, EC 4.1.3.36). Catalysed by naphthoate synthase: menB (SYNW0998).
7. 1,4-Dihydroxy-2-naphthoyl-CoA <=> 1,4-Dihydroxy-2-naphthoate. 1,4-Dihydroxy-2-naphthoyl-CoA + H2O <=> 1,4-Dihydroxy-2-naphthoate + CoA (R07262, EC 3.1.2.28). Catalysed by 1,4-dihydroxy-2-naphthoyl-CoA hydrolase: SYNW2301.
8. 1,4-Dihydroxy-2-naphthoate <=> 2-Carboxy-1,4-naphthoquinone. Reaction R12254. No gene is listed for this step.
9. 2-Carboxy-1,4-naphthoquinone + Phytyl diphosphate <=> 2-Phytyl-1,4-naphthoquinone. Phytyl diphosphate + 2-Carboxy-1,4-naphthoquinone <=> 2-Phytyl-1,4-naphthoquinone + Diphosphate + CO2 (R12255, EC 2.5.1.130). Catalysed by 2-carboxy-1,4-naphthoquinone phytyltransferase: menA (SYNW2307).
10. 2-Phytyl-1,4-naphthoquinone <=> Demethylphylloquinol. 2-Phytyl-1,4-naphthoquinone + NADPH + H+ <=> Demethylphylloquinol + NADP+ (R11061, EC 1.6.5.12). Catalysed by demethylphylloquinone reductase: SYNW2165.
11. Demethylphylloquinol <=> Phylloquinol. Demethylphylloquinol + S-Adenosyl-L-methionine <=> Phylloquinol + S-Adenosyl-L-homocysteine (R04994, EC 2.1.1.329). Catalysed by demethylphylloquinol methyltransferase: SYNW1674.

[Cobalamin biosynthesis, aerobic, uroporphyrinogen III => precorrin 2 => cobyrinate a,c-diamide (module M00925, partly present)]
1. Uroporphyrinogen III <=> Precorrin 2. Reaction R03194 (cobA), as in step 1 of module M00924.
2. Precorrin 2 <=> Precorrin 3A. S-Adenosyl-L-methionine + Precorrin 2 <=> S-Adenosyl-L-homocysteine + Precorrin 3A + H+ (R03948, EC 2.1.1.130). Catalysed by precorrin-2/cobalt-factor-2 C20-methyltransferase: cobI.
3. Precorrin 3A <=> Precorrin 3B. Reaction R05217. No gene is listed for this step.
4. Precorrin 3B <=> Precorrin 4. S-Adenosyl-L-methionine + Precorrin 3B <=> S-Adenosyl-L-homocysteine + Precorrin 4 (R05180, EC 2.1.1.131). Catalysed by cobalt-precorrin 5A hydrolase / cobalt-factor III methyltransferase / precorrin-3B C17-methyltransferase: cbiG.
5. Precorrin 4 <=> Precorrin 5. S-Adenosyl-L-methionine + Precorrin 4 <=> S-Adenosyl-L-homocysteine + Precorrin 5 (R05181, EC 2.1.1.133). Catalysed by precorrin-4/cobalt-precorrin-4 C11-methyltransferase: cobM.
6. Precorrin 5 <=> Precorrin 6X. Reaction R05219. No gene is listed for this step.
7. Precorrin 6X <=> Precorrin 6Y. Precorrin 6Y + NADP+ <=> Precorrin 6X + NADPH + H+ (R05150, EC 1.3.1.54). Catalysed by precorrin-6A/cobalt-precorrin-6A reductase: SYNW1776.
8. Precorrin 6Y <=> Precorrin 8X. 2 S-Adenosyl-L-methionine + Precorrin 6Y <=> 2 S-Adenosyl-L-homocysteine + Precorrin 8X + CO2 (R05149, EC 2.1.1.132). Catalysed by precorrin-6B C5,15-methyltransferase / cobalt-precorrin-6B C5,C15-methyltransferase: cobL.
9. Precorrin 8X <=> Hydrogenobyrinate (R05177, EC 5.4.99.61). Catalysed by precorrin-8X/cobalt-precorrin-8 methylmutase: cobH.
10. Hydrogenobyrinate <=> Hydrogenobyrinate a,c diamide. Hydrogenobyrinate + 2 L-Glutamine + 2 ATP + 2 H2O <=> Hydrogenobyrinate a,c diamide + 2 Orthophosphate + 2 L-Glutamate + 2 ADP (R05224, EC 6.3.5.9). Catalysed by cobyrinic acid a,c-diamide synthase: cbiA.
11. Hydrogenobyrinate a,c diamide <=> Cob(II)yrinate a,c diamide. Hydrogenobyrinate a,c diamide + Cobalt ion + ATP + H2O <=> Cob(II)yrinate a,c diamide + Orthophosphate + ADP + H+ (R05227, EC 6.6.1.2). Catalysed by cobaltochelatase CobN: CobN (SYNW1240).

[Riboflavin biosynthesis, plants and bacteria, GTP => riboflavin/FMN/FAD (module M00125, partly present)]
1. GTP <=> 2,5-Diamino-6-(5-phospho-D-ribosylamino)pyrimidin-4(3H)-one. GTP + 4 H2O <=> Formate + 2,5-Diamino-6-(5-phospho-D-ribosylamino)pyrimidin-4(3H)-one + 2 Orthophosphate (R00425, EC 3.5.4.25). Catalysed by 3,4-dihydroxy 2-butanone 4-phosphate synthase / GTP cyclohydrolase II: ribA (SYNW1263).
2. 2,5-Diamino-6-(5-phospho-D-ribosylamino)pyrimidin-4(3H)-one <=> 5-Amino-6-(5'-phosphoribosylamino)uracil. 2,5-Diamino-6-(5-phospho-D-ribosylamino)pyrimidin-4(3H)-one + H2O <=> 5-Amino-6-(5'-phosphoribosylamino)uracil + Ammonia (R03459, EC 3.5.4.26). Catalysed by diaminohydroxyphosphoribosylaminopyrimidine deaminase / 5-amino-6-(5-phosphoribosylamino)uracil reductase: ribD (SYNW1590).
3. 5-Amino-6-(5'-phosphoribosylamino)uracil <=> 5-Amino-6-(5'-phospho-D-ribitylamino)uracil. 5-Amino-6-(5'-phospho-D-ribitylamino)uracil + NADP+ <=> 5-Amino-6-(5'-phosphoribosylamino)uracil + NADPH + H+ (R03458, EC 1.1.1.193). Catalysed by diaminohydroxyphosphoribosylaminopyrimidine deaminase / 5-amino-6-(5-phosphoribosylamino)uracil reductase: ribD.
4. 5-Amino-6-(5'-phospho-D-ribitylamino)uracil <=> 5-Amino-6-(1-D-ribitylamino)uracil. Reaction R07280. No gene is listed for this step.
5. New starting compound: D-Ribulose 5-phosphate <=> L-3,4-Dihydroxybutan-2-one 4-phosphate. D-Ribulose 5-phosphate <=> L-3,4-Dihydroxybutan-2-one 4-phosphate + Formate (R07281, EC 4.1.99.12). Catalysed by 3,4-dihydroxy 2-butanone 4-phosphate synthase / GTP cyclohydrolase II: ribA.
6. 5-Amino-6-(1-D-ribitylamino)uracil + L-3,4-Dihydroxybutan-2-one 4-phosphate <=> 6,7-Dimethyl-8-(D-ribityl)lumazine. 5-Amino-6-(1-D-ribitylamino)uracil + L-3,4-Dihydroxybutan-2-one 4-phosphate <=> 6,7-Dimethyl-8-(D-ribityl)lumazine + 2 H2O + Orthophosphate (R04457, EC 2.5.1.78). Catalysed by 6,7-dimethyl-8-ribityllumazine synthase: ribH (SYNW0082).
7. 6,7-Dimethyl-8-(D-ribityl)lumazine <=> Riboflavin. 2 6,7-Dimethyl-8-(D-ribityl)lumazine <=> Riboflavin + 5-Amino-6-(1-D-ribitylamino)uracil (R00066, EC 2.5.1.9). Catalysed by riboflavin synthase: ribE (SYNW1865).
8. Riboflavin <=> FMN. ATP + Riboflavin <=> ADP + FMN (R00549, EC 2.7.1.26). Catalysed by riboflavin kinase / FMN adenylyltransferase: ribF (SYNW1603).
9. FMN <=> FAD. ATP + FMN <=> Diphosphate + FAD (R00161, EC 2.7.7.2). Catalysed by riboflavin kinase / FMN adenylyltransferase: ribF.

[Methionine biosynthesis, aspartate => homoserine => methionine (module M00017, partly present)]
1. L-Aspartate <=> 4-Phospho-L-aspartate. Reaction R00480 (lysC), as in step 1 of module M00527.
2. 4-Phospho-L-aspartate <=> L-Aspartate 4-semialdehyde. Reaction R02291 (asd), as in step 2 of module M00527.
3. L-Aspartate 4-semialdehyde <=> L-Homoserine. Reaction R01773 (thrA), as in step 3 of module M00018. Alternatively: Reaction R01775 (thrA), as in step 3 of module M00018.
4. L-Homoserine <=> O-Succinyl-L-homoserine. Succinyl-CoA + L-Homoserine <=> CoA + O-Succinyl-L-homoserine (R01777, EC 2.3.1.46). Catalysed by homoserine O-succinyltransferase/O-acetyltransferase: metA (SYNW0850).
5. O-Succinyl-L-homoserine <=> L-Cystathionine. O-Succinyl-L-homoserine + L-Cysteine <=> L-Cystathionine + Succinate (R03260, EC 2.5.1.48). Catalysed by cystathionine gamma-synthase: SYNW0674.
6. From the product of step 3: L-Homoserine <=> O-Phospho-L-homoserine. Reaction R01771 (thrB), as in step 4 of module M00018.
7. O-Phospho-L-homoserine <=> L-Cystathionine. Reaction R13363. No gene is listed for this step.
8. L-Cystathionine <=> L-Homocysteine. Reaction R01286. No gene is listed for this step.
9. L-Homocysteine <=> L-Methionine. 5-Methyltetrahydrofolate + L-Homocysteine <=> Tetrahydrofolate + L-Methionine (R00946, EC 2.1.1.13). Catalysed by 5-methyltetrahydrofolate--homocysteine methyltransferase: metH (SYNW1238).

[Cobalamin biosynthesis, cobyrinate a,c-diamide => cobalamin (module M00122, partly present)]
1. Cob(II)yrinate a,c diamide <=> Adenosyl cobyrinate a,c diamide. 2 ATP + 2 Cob(II)yrinate a,c diamide + [Reduced NADPH---hemoprotein reductase] <=> 2 Triphosphate + 2 Adenosyl cobyrinate a,c diamide + [Oxidized NADPH---hemoprotein reductase] (R12184, EC 2.5.1.17). Catalysed by cob(I)alamin adenosyltransferase: SYNW0277; cob(I)alamin adenosyltransferase: cobO (SYNW1750), SYNW2052.
2. Adenosyl cobyrinate a,c diamide <=> Adenosyl cobyrinate hexaamide. Adenosyl cobyrinate a,c diamide + 4 L-Glutamine + 4 ATP + 4 H2O <=> Adenosyl cobyrinate hexaamide + 4 L-Glutamate + 4 Orthophosphate + 4 ADP (R05225, EC 6.3.5.10). Catalysed by adenosylcobyric acid synthase: cobB (SYNW1704).
3. Adenosyl cobyrinate hexaamide <=> Adenosyl cobinamide. ATP + Adenosyl cobyrinate hexaamide + (R)-1-Aminopropan-2-ol <=> ADP + Orthophosphate + Adenosyl cobinamide (R07302, EC 6.3.1.10). Catalysed by adenosylcobinamide-phosphate synthase: cobD (SYNW1651).
4. Adenosyl cobinamide <=> Adenosyl cobinamide phosphate. Adenosyl cobinamide + ATP <=> Adenosyl cobinamide phosphate + ADP (R05221, EC 2.7.1.156). Catalysed by adenosylcobinamide kinase / adenosylcobinamide-phosphate guanylyltransferase: cobU (SYNW1216). Alternatively: Adenosyl cobinamide + GTP <=> Adenosyl cobinamide phosphate + GDP (R06558, EC 2.7.1.156). Catalysed by adenosylcobinamide kinase / adenosylcobinamide-phosphate guanylyltransferase: cobU.
  Alternative to steps 3-4: Adenosyl cobyrinate hexaamide <=> Adenosyl cobinamide phosphate. Adenosyl cobyrinate hexaamide + D-1-Aminopropan-2-ol O-phosphate + ATP <=> Adenosyl cobinamide phosphate + ADP + Orthophosphate (R06529, EC 6.3.1.10). Catalysed by adenosylcobinamide-phosphate synthase: cobD.
5. Adenosyl cobinamide phosphate <=> Adenosine-GDP-cobinamide. Adenosyl cobinamide phosphate + GTP <=> Adenosine-GDP-cobinamide + Diphosphate (R05222, EC 2.7.7.62). Catalysed by adenosylcobinamide kinase / adenosylcobinamide-phosphate guanylyltransferase: cobU.
6. New starting compound: Dimethylbenzimidazole <=> N1-(5-Phospho-alpha-D-ribosyl)-5,6-dimethylbenzimidazole. Reaction R04148. No gene is listed for this step.
7. N1-(5-Phospho-alpha-D-ribosyl)-5,6-dimethylbenzimidazole <=> alpha-Ribazole. Reaction R04594. No gene is listed for this step.
8. Adenosine-GDP-cobinamide + alpha-Ribazole <=> Cobamide coenzyme. Cobamide coenzyme + GMP <=> Adenosine-GDP-cobinamide + alpha-Ribazole (R05223, EC 2.7.8.26). Catalysed by adenosylcobinamide-GDP ribazoletransferase: CobS (SYNW0245).

[C5 isoprenoid biosynthesis, non-mevalonate pathway (module M00096, partly present)]
1. D-Glyceraldehyde 3-phosphate + Pyruvate <=> 1-Deoxy-D-xylulose 5-phosphate. Pyruvate + D-Glyceraldehyde 3-phosphate <=> 1-Deoxy-D-xylulose 5-phosphate + CO2 (R05636, EC 2.2.1.7). Catalysed by 1-deoxy-D-xylulose-5-phosphate synthase: Dxs (SYNW1292).
2. 1-Deoxy-D-xylulose 5-phosphate <=> 2-C-Methyl-D-erythritol 4-phosphate. 2-C-Methyl-D-erythritol 4-phosphate + NADP+ <=> 1-Deoxy-D-xylulose 5-phosphate + NADPH + H+ (R05688, EC 1.1.1.267). Catalysed by 1-deoxy-D-xylulose-5-phosphate reductoisomerase: dxr (SYNW0698).
3. 2-C-Methyl-D-erythritol 4-phosphate <=> 4-(Cytidine 5'-diphospho)-2-C-methyl-D-erythritol. 2-C-Methyl-D-erythritol 4-phosphate + CTP <=> 4-(Cytidine 5'-diphospho)-2-C-methyl-D-erythritol + Diphosphate (R05633, EC 2.7.7.60). Catalysed by 2-C-methyl-D-erythritol 4-phosphate cytidylyltransferase: ispD (SYNW1849).
4. 4-(Cytidine 5'-diphospho)-2-C-methyl-D-erythritol <=> 2-Phospho-4-(cytidine 5'-diphospho)-2-C-methyl-D-erythritol. 4-(Cytidine 5'-diphospho)-2-C-methyl-D-erythritol + ATP <=> 2-Phospho-4-(cytidine 5'-diphospho)-2-C-methyl-D-erythritol + ADP (R05634, EC 2.7.1.148). Catalysed by 4-diphosphocytidyl-2-C-methyl-D-erythritol kinase: ispE (SYNW1053).
5. 2-Phospho-4-(cytidine 5'-diphospho)-2-C-methyl-D-erythritol <=> 2-C-Methyl-D-erythritol 2,4-cyclodiphosphate. 2-Phospho-4-(cytidine 5'-diphospho)-2-C-methyl-D-erythritol <=> 2-C-Methyl-D-erythritol 2,4-cyclodiphosphate + CMP (R05637, EC 4.6.1.12). Catalysed by 2-C-methyl-D-erythritol 2,4-cyclodiphosphate synthase: SYNW1610.
6. 2-C-Methyl-D-erythritol 2,4-cyclodiphosphate <=> 1-Hydroxy-2-methyl-2-butenyl 4-diphosphate. 2-C-Methyl-D-erythritol 2,4-cyclodiphosphate + 2 Reduced ferredoxin <=> 1-Hydroxy-2-methyl-2-butenyl 4-diphosphate + H2O + 2 Oxidized ferredoxin (R08689, EC 1.17.7.1). Catalysed by (E)-4-hydroxy-3-methylbut-2-enyl-diphosphate synthase: gcpE (SYNW1174). Alternatively: 1-Hydroxy-2-methyl-2-butenyl 4-diphosphate + H2O + Oxidized flavodoxin <=> 2-C-Methyl-D-erythritol 2,4-cyclodiphosphate + Reduced flavodoxin (R10859, EC 1.17.7.3). Catalysed by (E)-4-hydroxy-3-methylbut-2-enyl-diphosphate synthase: gcpE.
7. 1-Hydroxy-2-methyl-2-butenyl 4-diphosphate <=> Isopentenyl diphosphate. 1-Hydroxy-2-methyl-2-butenyl 4-diphosphate + 2 Reduced ferredoxin + 2 H+ <=> Isopentenyl diphosphate + 2 Oxidized ferredoxin + H2O (R05884, EC 1.17.7.4). Catalysed by 4-hydroxy-3-methylbut-2-en-1-yl diphosphate reductase: lytB (SYNW0252).
8. Isopentenyl diphosphate <=> Dimethylallyl diphosphate. Reaction R01123. No gene is listed for this step.

[Shikimate pathway, phosphoenolpyruvate + erythrose-4P => chorismate (module M00022, partly present)]
1. Phosphoenolpyruvate + D-Erythrose 4-phosphate <=> 2-Dehydro-3-deoxy-D-arabino-heptonate 7-phosphate. Phosphoenolpyruvate + D-Erythrose 4-phosphate + H2O <=> 2-Dehydro-3-deoxy-D-arabino-heptonate 7-phosphate + Orthophosphate (R01826, EC 2.5.1.54). Catalysed by 3-deoxy-7-phosphoheptulonate synthase: aroF (SYNW2499).
2. 2-Dehydro-3-deoxy-D-arabino-heptonate 7-phosphate <=> 3-Dehydroquinate. 2-Dehydro-3-deoxy-D-arabino-heptonate 7-phosphate <=> 3-Dehydroquinate + Orthophosphate (R03083, EC 4.2.3.4). Catalysed by 3-dehydroquinate synthase: aroB (SYNW1310).
3. 3-Dehydroquinate <=> 3-Dehydroshikimate. 3-Dehydroquinate <=> 3-Dehydroshikimate + H2O (R03084, EC 4.2.1.10). Catalysed by 3-dehydroquinate dehydratase II: aroD (SYNW1938).
4. 3-Dehydroshikimate <=> Shikimate. Reaction R02413. No gene is listed for this step.
5. Shikimate <=> Shikimate 3-phosphate. ATP + Shikimate <=> ADP + Shikimate 3-phosphate (R02412, EC 2.7.1.71). Catalysed by shikimate kinase: aroK (SYNW2202).
6. Shikimate 3-phosphate <=> 5-O-(1-Carboxyvinyl)-3-phosphoshikimate. Phosphoenolpyruvate + Shikimate 3-phosphate <=> Orthophosphate + 5-O-(1-Carboxyvinyl)-3-phosphoshikimate (R03460, EC 2.5.1.19). Catalysed by 3-phosphoshikimate 1-carboxyvinyltransferase: aroA (SYNW1005).
7. 5-O-(1-Carboxyvinyl)-3-phosphoshikimate <=> Chorismate. 5-O-(1-Carboxyvinyl)-3-phosphoshikimate <=> Chorismate + Orthophosphate (R01714, EC 4.2.3.5). Catalysed by chorismate synthase: aroC (SYNW0308).

[Tryptophan biosynthesis, chorismate => tryptophan (module M00023, partly present)]
1. Chorismate <=> Anthranilate. Chorismate + Ammonia <=> Anthranilate + Pyruvate + H2O (R00985, EC 4.1.3.27). Catalysed by anthranilate synthase component I: trpE (SYNW2045). Alternatively: Chorismate + L-Glutamine <=> Anthranilate + Pyruvate + L-Glutamate (R00986, EC 4.1.3.27). Catalysed by anthranilate synthase component I: trpE.
2. Anthranilate <=> N-(5-Phospho-D-ribosyl)anthranilate. N-(5-Phospho-D-ribosyl)anthranilate + Diphosphate <=> Anthranilate + 5-Phospho-alpha-D-ribose 1-diphosphate (R01073, EC 2.4.2.18). Catalysed by anthranilate phosphoribosyltransferase: trpD (SYNW1025).
3. N-(5-Phospho-D-ribosyl)anthranilate <=> 1-(2-Carboxyphenylamino)-1-deoxy-D-ribulose 5-phosphate (R03509, EC 5.3.1.24). Catalysed by phosphoribosylanthranilate isomerase: trpF (SYNW1733).
4. 1-(2-Carboxyphenylamino)-1-deoxy-D-ribulose 5-phosphate <=> Indoleglycerol phosphate. 1-(2-Carboxyphenylamino)-1-deoxy-D-ribulose 5-phosphate <=> Indoleglycerol phosphate + CO2 + H2O (R03508, EC 4.1.1.48). Catalysed by indole-3-glycerol phosphate synthase: trpC (SYNW1629).
5. Indoleglycerol phosphate <=> L-Tryptophan. L-Serine + Indoleglycerol phosphate <=> L-Tryptophan + D-Glyceraldehyde 3-phosphate + H2O (R02722, EC 4.2.1.20). Catalysed by tryptophan synthase alpha chain: trpA (SYNW1519); tryptophan synthase beta chain: trpB (SYNW2280).

[De novo pyrimidine biosynthesis, glutamine (+ PRPP) => UMP (module M00051, partly present)]
1. L-Glutamine <=> Carbamoyl phosphate. 2 ATP + L-Glutamine + HCO3- + H2O <=> 2 ADP + Orthophosphate + L-Glutamate + Carbamoyl phosphate (R00575, EC 6.3.5.5). Catalysed by carbamoyl-phosphate synthase large subunit: carB (SYNW0830); carbamoyl-phosphate synthase small subunit: carA (SYNW1026).
2. Carbamoyl phosphate <=> N-Carbamoyl-L-aspartate. Carbamoyl phosphate + L-Aspartate <=> Orthophosphate + N-Carbamoyl-L-aspartate (R01397, EC 2.1.3.2). Catalysed by aspartate carbamoyltransferase catalytic subunit: pyrB (SYNW0296), pyrB (SYNW2454).
3. N-Carbamoyl-L-aspartate <=> (S)-Dihydroorotate. (S)-Dihydroorotate + H2O <=> N-Carbamoyl-L-aspartate (R01993, EC 3.5.2.3). Catalysed by dihydroorotase: pyrC (SYNW1523), SYNW1764.
4. (S)-Dihydroorotate <=> Orotate. (S)-Dihydroorotate + Quinone <=> Orotate + Hydroquinone (R01868, EC 1.3.5.2). Catalysed by dihydroorotate dehydrogenase: pyrD (SYNW2337).
5. Orotate + 5-Phospho-alpha-D-ribose 1-diphosphate <=> Orotidine 5'-phosphate. Orotidine 5'-phosphate + Diphosphate <=> Orotate + 5-Phospho-alpha-D-ribose 1-diphosphate (R01870, EC 2.4.2.10). Catalysed by orotate phosphoribosyltransferase: pyrE (SYNW0238).
6. Orotidine 5'-phosphate <=> UMP. Orotidine 5'-phosphate <=> UMP + CO2 (R00965, EC 4.1.1.23). Catalysed by orotidine-5'-phosphate decarboxylase: pyrF (SYNW0571).

[Thiamine biosynthesis, prokaryotes, AIR (+ DXP/glycine) => TMP/TPP (module M00895, partly present)]
1. Sulfur-carrier protein <=> Adenylyl-[sulfur-carrier protein]. Reaction R07459. No gene is listed for this step.
2. Adenylyl-[sulfur-carrier protein] <=> Thiocarboxy-[sulfur-carrier protein]. Reaction R07461. No gene is listed for this step.
3. New starting compound: Glycine <=> Iminoglycine. Glycine + Oxygen <=> Iminoglycine + Hydrogen peroxide (R07463, EC 1.4.3.19). Catalysed by glycine oxidase: thiO (SYNW2357).
4. 1-Deoxy-D-xylulose 5-phosphate + Iminoglycine + Thiocarboxy-[sulfur-carrier protein] <=> 2-[(2R,5Z)-2-Carboxy-4-methylthiazol-5(2H)-ylidene]ethyl phosphate. 1-Deoxy-D-xylulose 5-phosphate + Iminoglycine + Thiocarboxy-[sulfur-carrier protein] <=> 2-[(2R,5Z)-2-Carboxy-4-methylthiazol-5(2H)-ylidene]ethyl phosphate + Sulfur-carrier protein + 2 H2O (R10247, EC 2.8.1.10). Catalysed by thiazole synthase: thiG (SYNW0054).
5. 2-[(2R,5Z)-2-Carboxy-4-methylthiazol-5(2H)-ylidene]ethyl phosphate <=> 2-(2-Carboxy-4-methylthiazol-5-yl)ethyl phosphate. Reaction R09977. No gene is listed for this step.
